One subsystem of Path2Models BMID000000140831, a genome-scale metabolic model of Gardnerella vaginalis (strain 409-05): 2 reactions and 3 genes.
The model assigns no subsystems; reactions are grouped by the KEGG pathway of their KEGG reaction, so a group may be only a fragment of its pathway. Arrows are two-way because the pipeline did not curate directions.

1. Acetyl-CoA:acetyl-CoA C-acetyltransferase, EC 2.3.1.16, 2.3.1.9
   CoA + acetoacetyl-CoA(4-) <=> 2 acetyl-CoA(4-)  (intracellular)
   Genes: HMPREF0424_0362

2. acetaldehyde:NAD+ oxidoreductase (CoA-acetylating), EC 1.2.1.10
   H(+) + NADH(2-) + acetyl-CoA(4-) <=> CoA + acetaldehyde + NAD(+)  (intracellular)
   Genes: HMPREF0424_0254 or MetaCyc_GJPT_254_MONOMER

Subsystem: Benzoate degradation